iOR363 (SystemsBioinformatics/ecmtool): Glycolysis / Gluconeogenesis
Organism: an organism or community that the file does not name
13 reactions and 12 genes.
The model file names no subsystems; reactions are grouped by the subsystem or pathway that their identifiers have in BiGG, VMH, KEGG or MetaCyc, so a group may be only a fragment of its pathway.

reaction | equation | compartment | EC | gene rule | PMID
GLGC: glucose-1-phosphate adenylyltransferase | atp + g1p + h => adpglc + ppi | cytoplasm | 2.7.7.27 | RHE_CH03595 | -
GLCS1: glycogen synthase (ADPGlc) | adpglc => adp + glycogen + h | cytoplasm | 2.4.1.21 | RHE_CH03596 | -
PGI: glucose-6-phosphate isomerase | g6p <=> f6p | cytoplasm | 5.3.1.9 | RHE_CH00477 | -
PFK: phosphofructokinase | atp + f6p => adp + fdp + h | cytoplasm | 2.7.1.11 | RHE_CH02862 | -
FBP: fructose-bisphosphatase | fdp + h2o => f6p + pi | cytoplasm | 3.1.3.11 | - | -
FBA: fructose-bisphosphate aldolase | fdp <=> dhap + g3p | cytoplasm | 4.1.2.13 | RHE_CH03500 | -
TPI: triose-phosphate isomerase | dhap <=> g3p | cytoplasm | 5.3.1.1 | RHE_CH02186 or RHE_PF00040 | -
GAPD: glyceraldehyde-3-phosphate dehydrogenase | g3p + nad + pi <=> 13dpg + h + nadh | cytoplasm | 1.2.1.12, 1.2.1.59 | RHE_CH03496 | -
PGK: phosphoglycerate kinase | 3pg + atp <=> 13dpg + adp | cytoplasm | 2.7.2.3 | RHE_CH03499 | -
PGM: phosphoglycerate mutase | 2pg <=> 3pg | cytoplasm | 5.4.2.1, 5.4.2.11, 5.4.2.12 | RHE_CH00169 | -
ENO: enolase | 2pg <=> h2o + pep | cytoplasm | 4.2.1.11 | RHE_CH01931 | -
PYK: pyruvate kinase | adp + h + pep => atp + pyr | cytoplasm | 2.7.1.40 | RHE_CH03542 | -
PDH: pyruvate dehydrogenase | coa + nad + pyr => accoa + co2 + nadh | cytoplasm | 1.2.1, 1.2.1.51, 1.2.4.1 | - | -

Genes: RHE_CH03596, RHE_CH03595, RHE_CH03542, RHE_CH02862, RHE_CH03496, RHE_CH00477, RHE_CH00169, RHE_CH03499, RHE_CH01931, RHE_CH03500, RHE_CH02186, RHE_PF00040